One subsystem of pkno (Chenmengpin/computational-biology), a genome-scale metabolic model of an organism or community that the file does not name: 6 reactions and 3 genes.

1. triacylglycerol acylhydrolase (16:0/18:0/18:0)
   1-hexadecanoyl-2,3-dioctadecanoyl-sn-glycerol + H2O -> diacylglycerol(plasmodium,C16:0,C18:0) + H+ + octadecanoate(n-C18:0)  (cytosol)
   Genes: PKNH_0722000 or PKNH_1331600 or PKNH_0924500

2. triacylglycerol acylhydrolase (18:0/18:1(9Z)/16:0)
   Triacylglycerol(18:0/18:1(9Z)/16:0)or1-palmitoyl-2-stearoyl-3-oleoyl-glycerol + H2O -> diacylglycerol(plasmodium,C18:0,C18:1) + H+ + Hexadecanoate(n-C16:0)  (cytosol)
   Genes: PKNH_0722000 or PKNH_1331600 or PKNH_0924500

3. 1,2-diacyl-sn-glycerol acylhydrolase (C18:0, C18:1)
   diacylglycerol(plasmodium,C18:0,C18:1) + H2O -> 1-monoacylglycerol(18:0) + H+ + octadecenoate(n-C18:1)  (cytosol)
   Genes: PKNH_0722000 or PKNH_1331600 or PKNH_0924500

4. triacylglycerol acylhydrolase (18:1/18:2/18:2)
   1-(9Z-octadecenoyl)-2,3-di-(9Z,12Z-octadecadienoyl)-sn-glycerol + H2O -> diacylglycerol(plasmodium,C18:1,C18:2) + H+ + linoleicacid(allcisC18:2)n-6  (cytosol)
   Genes: PKNH_0722000 or PKNH_1331600 or PKNH_0924500

5. triacylglycerol acylhydrolase (18:1/18:2/18:2)
   1,2-dioctadecanoyl-3-(9Z-octadecenoyl)-sn-glycerol + H2O -> diacylglycerol(plasmodium,C18:0,C18:0) + H+ + octadecenoate(n-C18:1)  (cytosol)
   Genes: PKNH_0722000 or PKNH_1331600 or PKNH_0924500

6. 1,2-diacyl-sn-glycerol acylhydrolase (18:1,18:1)
   diacylglycerol(plasmodium,C18:0,C18:2) + H2O -> 1-monoacylglycerol(18:1) + H+ + octadecenoate(n-C18:1)  (cytosol)
   Genes: PKNH_0722000 or PKNH_1331600 or PKNH_0924500

Genes: PKNH_0722000, PKNH_1331600, PKNH_0924500

Subsystem: Glycerolipid metabolism;Phosphatidylcholine metabolism;Phosphatidylethanolamine and phosphatidylserine metabolism;Utilization of phospholipids